Pathway: Propanoate metabolism - Paenibacillus sp. RUD330
KEGG pathway prud00640
Organism: Paenibacillus sp. RUD330 (Prokaryotes > Bacteria > Bacilli > Paenibacillus)
Projected from a reference pathway through KEGG orthologs, so not all of it need apply to this organism.
Only part of this genome's gene assignments is listed here.
Class: Metabolism > Carbohydrate metabolism

Reactions:
Oxaloacetate + Propanoyl-CoA <=> 2-Methylcitrate. 2-Methylcitrate + CoA <=> Propanoyl-CoA + Oxaloacetate + H2O (R00931, EC 2.3.3.5). Catalysed by 2-methylcitrate synthase: citZ (CIC07_09870).
(Z)-But-2-ene-1,2,3-tricarboxylate <=> (2S,3R)-3-Hydroxybutane-1,2,3-tricarboxylate. (2S,3R)-3-Hydroxybutane-1,2,3-tricarboxylate <=> (Z)-But-2-ene-1,2,3-tricarboxylate + H2O (R04425, EC 4.2.1.99). Catalysed by aconitate hydratase A / 2-methylisocitrate dehydratase: acnA (CIC07_22425).
Propanoyl-CoA <=> Propionyladenylate. Propionyladenylate + CoA <=> AMP + Propanoyl-CoA (R00926, EC 6.2.1.1). Catalysed by acetyl-CoA synthetase: acsA (CIC07_06695).
Propionyladenylate <=> Propanoate. ATP + Propanoate <=> Diphosphate + Propionyladenylate (R01354, EC 6.2.1.1). Catalysed by acetyl-CoA synthetase: acsA.
Thiamin diphosphate + 2-Oxobutanoate => 2-(alpha-Hydroxypropyl)thiamine diphosphate. 2-Oxobutanoate + Thiamin diphosphate <=> 2-(alpha-Hydroxypropyl)thiamine diphosphate + CO2 (R10996, EC 1.2.4.4). Catalysed by 2-oxoisovalerate dehydrogenase E1 component subunit alpha: CIC07_02190; 2-oxoisovalerate dehydrogenase E1 component subunit beta: CIC07_02195.
2-(alpha-Hydroxypropyl)thiamine diphosphate + Enzyme N6-(lipoyl)lysine <=> Enzyme N6-(S-propyldihydrolipoyl)lysine + Thiamin diphosphate (R10997, EC 1.2.4.4). Catalysed by 2-oxoisovalerate dehydrogenase E1 component subunit alpha: CIC07_02190; 2-oxoisovalerate dehydrogenase E1 component subunit beta: CIC07_02195.
Enzyme N6-(dihydrolipoyl)lysine => Enzyme N6-(lipoyl)lysine. Enzyme N6-(dihydrolipoyl)lysine + NAD+ <=> Enzyme N6-(lipoyl)lysine + NADH + H+ (R07618, EC 1.8.1.4). Catalysed by dihydrolipoyl dehydrogenase: lpdA (CIC07_02185), lpdA (CIC07_03590), lpdA (CIC07_16445).
Acetyl-CoA => Malonyl-CoA. ATP + Acetyl-CoA + HCO3- <=> ADP + Orthophosphate + Malonyl-CoA (R00742, EC 6.4.1.2). Catalysed by acetyl-CoA carboxylase, biotin carboxylase subunit: accC (CIC07_02095); acetyl-CoA carboxylase biotin carboxyl carrier protein: accB (CIC07_02090).
Succinate <=> Succinyl-CoA. ATP + Succinate + CoA <=> ADP + Orthophosphate + Succinyl-CoA (R00405, EC 6.2.1.5). Catalysed by succinyl-CoA synthetase alpha subunit: sucD (CIC07_05910); succinyl-CoA synthetase beta subunit: sucC (CIC07_05915).
(S)-Lactaldehyde <=> Methylglyoxal. (S)-Lactaldehyde + NADP+ <=> Methylglyoxal + NADPH + H+ (R02260, EC 1.1.1.283). Catalysed by methylglyoxal/glyoxal reductase: CIC07_15005.
